Glycolysis / Gluconeogenesis - Bacillus subtilis XF-1
KEGG pathway bsx00010
Organism: Bacillus subtilis XF-1 (Prokaryotes > Bacteria > Bacilli > Bacillus)
The steps and any description are KEGG's general ones. This genome's genes are matched to them by orthology.
Class: Metabolism > Carbohydrate metabolism

Glycolysis is the process of converting glucose into pyruvate and generating small amounts of ATP (energy) and NADH (reducing power). It is a central pathway that produces important precursor metabolites: six-carbon compounds of glucose-6P and fructose-6P and three-carbon compounds of glycerone-P, glyceraldehyde-3P, glycerate-3P, phosphoenolpyruvate, and pyruvate. Acetyl-CoA, another important precursor metabolite, is produced by oxidative decarboxylation of pyruvate. When the enzyme genes of this pathway are examined in completely sequenced genomes, the reaction steps of three-carbon compounds from glycerone-P to pyruvate form a conserved core module, which is found in almost all organisms and which sometimes contains operon structures in bacterial genomes. Gluconeogenesis is a synthesis pathway of glucose from noncarbohydrate precursors. It is essentially a reversal of glycolysis with minor variations of alternative paths.

Glycolysis (Embden-Meyerhof pathway), glucose => pyruvate (module M00001, complete in this genome):
(1) alpha-D-Glucose => alpha-D-Glucose 6-phosphate. ATP + alpha-D-Glucose <=> ADP + alpha-D-Glucose 6-phosphate (R01786, EC 2.7.1.2). Catalysed by glucokinase: glcK (C663_2369).
(2) alpha-D-Glucose 6-phosphate <=> D-Fructose 6-phosphate (R13199, EC 5.3.1.9). Catalysed by glucose-6-phosphate isomerase: pgi (C663_2994).
(3) D-Fructose 6-phosphate => D-Fructose 1,6-bisphosphate. ATP + D-Fructose 6-phosphate <=> ADP + D-Fructose 1,6-bisphosphate (R00756, EC 2.7.1.11). Catalysed by 6-phosphofructokinase 1: pfkA (C663_2764).
(4) D-Fructose 1,6-bisphosphate <=> Glycerone phosphate + D-Glyceraldehyde 3-phosphate (R01068, EC 4.1.2.13). Catalysed by fructose-bisphosphate aldolase, class II: fbaA (C663_3612).
(5) Glycerone phosphate <=> D-Glyceraldehyde 3-phosphate. D-Glyceraldehyde 3-phosphate <=> Glycerone phosphate (R01015, EC 5.3.1.1). Catalysed by triosephosphate isomerase (TIM): tpiA (C663_3272).
(6) D-Glyceraldehyde 3-phosphate <=> 3-Phospho-D-glyceroyl phosphate. D-Glyceraldehyde 3-phosphate + Orthophosphate + NAD+ <=> 3-Phospho-D-glyceroyl phosphate + NADH + H+ (R01061, EC 1.2.1.12, 1.2.1.59). Catalysed by glyceraldehyde 3-phosphate dehydrogenase (phosphorylating): gapA (C663_3274); glyceraldehyde-3-phosphate dehydrogenase (NAD(P)+) (phosphorylating): gapB (C663_2747). Alternatively: D-Glyceraldehyde 3-phosphate + Orthophosphate + NADP+ <=> 3-Phospho-D-glyceroyl phosphate + NADPH + H+ (R01063, EC 1.2.1.59). Catalysed by glyceraldehyde-3-phosphate dehydrogenase (NAD(P)+) (phosphorylating): gapB.
(7) 3-Phospho-D-glyceroyl phosphate <=> 3-Phospho-D-glycerate. ATP + 3-Phospho-D-glycerate <=> ADP + 3-Phospho-D-glyceroyl phosphate (R01512, EC 2.7.2.3). Catalysed by phosphoglycerate kinase: pgk (C663_3273).
(8) 3-Phospho-D-glycerate <=> 2-Phospho-D-glycerate. 2-Phospho-D-glycerate <=> 3-Phospho-D-glycerate (R01518, EC 5.4.2.12). Catalysed by 2,3-bisphosphoglycerate-independent phosphoglycerate mutase: gpmI (C663_3271).
(9) 2-Phospho-D-glycerate <=> Phosphoenolpyruvate. 2-Phospho-D-glycerate <=> Phosphoenolpyruvate + H2O (R00658, EC 4.2.1.11). Catalysed by enolase 1/2/3: eno (C663_3270).
(10) Phosphoenolpyruvate => Pyruvate. ATP + Pyruvate <=> ADP + Phosphoenolpyruvate (R00200, EC 2.7.1.40). Catalysed by pyruvate kinase: pyk (C663_2763).

Gluconeogenesis, oxaloacetate => fructose-6P (module M00003, complete in this genome):
(1) Oxaloacetate => Phosphoenolpyruvate. ATP + Oxaloacetate <=> ADP + Phosphoenolpyruvate + CO2 (R00341, EC 4.1.1.49). Catalysed by phosphoenolpyruvate carboxykinase (ATP): pckA (C663_2905).
(2) Phosphoenolpyruvate <=> 2-Phospho-D-glycerate. Reaction R00658 (eno), as in step 9 of module M00001.
(3) 2-Phospho-D-glycerate <=> 3-Phospho-D-glycerate. Reaction R01518 (gpmI), as in step 8 of module M00001.
(4) 3-Phospho-D-glycerate <=> 3-Phospho-D-glyceroyl phosphate. Reaction R01512 (pgk), as in step 7 of module M00001.
(5) 3-Phospho-D-glyceroyl phosphate <=> D-Glyceraldehyde 3-phosphate. Reaction R01061 (gapA, gapB), as in step 6 of module M00001. Alternatively: Reaction R01063 (gapB), as in step 6 of module M00001.
(6) D-Glyceraldehyde 3-phosphate <=> Glycerone phosphate. Reaction R01015 (tpiA), as in step 5 of module M00001.
(7) Glycerone phosphate + D-Glyceraldehyde 3-phosphate <=> D-Fructose 1,6-bisphosphate. Reaction R01068 (fbaA), as in step 4 of module M00001.
(8) D-Fructose 1,6-bisphosphate => D-Fructose 6-phosphate. D-Fructose 1,6-bisphosphate + H2O <=> D-Fructose 6-phosphate + Orthophosphate (R00762, EC 3.1.3.11). Catalysed by fructose-1,6-bisphosphatase II: ywjI (C663_3609); fructose-1,6-bisphosphatase III: fbp (C663_3933).

Pyruvate oxidation, pyruvate => acetyl-CoA (module M00307, complete in this genome):
(1) Pyruvate + Thiamin diphosphate => 2-(alpha-Hydroxyethyl)thiamine diphosphate. Pyruvate + Thiamin diphosphate <=> 2-(alpha-Hydroxyethyl)thiamine diphosphate + CO2 (R00014, EC 1.2.4.1). Catalysed by pyruvate dehydrogenase E1 component subunit alpha: pdhA (C663_1501); pyruvate dehydrogenase E1 component subunit beta: pdhB (C663_1502).
(2) 2-(alpha-Hydroxyethyl)thiamine diphosphate + Enzyme N6-(lipoyl)lysine <=> [Dihydrolipoyllysine-residue acetyltransferase] S-acetyldihydrolipoyllysine + Thiamin diphosphate (R03270, EC 1.2.4.1). Catalysed by pyruvate dehydrogenase E1 component subunit alpha: pdhA; pyruvate dehydrogenase E1 component subunit beta: pdhB.
(3) [Dihydrolipoyllysine-residue acetyltransferase] S-acetyldihydrolipoyllysine <=> Acetyl-CoA + Enzyme N6-(dihydrolipoyl)lysine. Acetyl-CoA + Enzyme N6-(dihydrolipoyl)lysine <=> CoA + [Dihydrolipoyllysine-residue acetyltransferase] S-acetyldihydrolipoyllysine (R02569, EC 2.3.1.12). Catalysed by pyruvate dehydrogenase E2 component (dihydrolipoyllysine-residue acetyltransferase): acoC (C663_0831), pdhC (C663_1503).
* Alternative to steps 1-3: Pyruvate => Acetyl-CoA. Pyruvate + CoA + NAD+ <=> Acetyl-CoA + CO2 + NADH + H+ (R00209, EC 1.2.1.104). Catalysed by pyruvate dehydrogenase E1 component subunit alpha: pdhA; pyruvate dehydrogenase E1 component subunit beta: pdhB; dihydrolipoyl dehydrogenase: acoL (C663_0832), lpdV (C663_2287), pdhD (C663_1504); pyruvate dehydrogenase E2 component (dihydrolipoyllysine-residue acetyltransferase): acoC, pdhC.
(4) Enzyme N6-(dihydrolipoyl)lysine <=> Enzyme N6-(lipoyl)lysine. Enzyme N6-(dihydrolipoyl)lysine + NAD+ <=> Enzyme N6-(lipoyl)lysine + NADH + H+ (R07618, EC 1.8.1.4). Catalysed by dihydrolipoyl dehydrogenase: acoL, lpdV, pdhD.

Further reactions:
* alpha-D-Glucose <=> beta-D-Glucose (R01602, EC 5.1.3.3). Catalysed by aldose 1-epimerase: galM (C663_1898).
* beta-D-Glucose => beta-D-Glucose 6-phosphate. ATP + beta-D-Glucose <=> ADP + beta-D-Glucose 6-phosphate (R01600, EC 2.7.1.2). Catalysed by glucokinase: glcK.
* alpha-D-Glucose 6-phosphate <=> beta-D-Glucose 6-phosphate (R02739, EC 5.3.1.9). Catalysed by glucose-6-phosphate isomerase: pgi.
* alpha-D-Glucose 6-phosphate <=> beta-D-Fructose 6-phosphate (R02740, EC 5.3.1.9). Catalysed by glucose-6-phosphate isomerase: pgi.
* Acetate => Acetyl-CoA. ATP + Acetate + CoA <=> AMP + Diphosphate + Acetyl-CoA (R00235, EC 6.2.1.1). Catalysed by acetyl-CoA synthetase: C663_2802, acsA (C663_2816).
* Acetaldehyde <=> Acetate. Acetaldehyde + NAD+ + H2O <=> Acetate + NADH + H+ (R00710, EC 1.2.1.3). Catalysed by aldehyde dehydrogenase (NAD+): ywdH (C663_3704), aldX (C663_3906), dhaS (C663_1983), aldY (C663_3799).
* (S)-Lactate <=> Pyruvate. (S)-Lactate + NAD+ <=> Pyruvate + NADH + H+ (R00703, EC 1.1.1.27). Catalysed by L-lactate dehydrogenase: ldh (C663_0295).
* Ethanol <=> Acetaldehyde. Ethanol + NADP+ <=> Acetaldehyde + NADPH + H+ (R00746, EC 1.1.1.2). Catalysed by alcohol dehydrogenase (NADP+): adhA (C663_2535).
* Ethanol <=> Acetaldehyde. Ethanol + NAD+ <=> Acetaldehyde + NADH + H+ (R00754, EC 1.1.1.1). Catalysed by S-(hydroxymethyl)glutathione dehydrogenase / alcohol dehydrogenase: adhB (C663_2530).
* D-Glucose 1-phosphate <=> alpha-D-Glucose 6-phosphate (R00959, EC 5.4.2.2). Catalysed by phosphoglucomutase: pgcA (C663_0954).
* D-Glucose => alpha-D-Glucose 6-phosphate. Protein N(pi)-phospho-L-histidine + D-Glucose <=> Protein histidine + alpha-D-Glucose 6-phosphate (R02738, EC 2.7.1.199). Catalysed by sugar PTS system EIIA component: yyzE (C663_3929), ypqE (C663_2096); glucose PTS system EIICBA or EIICB component: ptsG (C663_1432).
* Salicin => Salicin 6-phosphate. Protein N(pi)-phospho-L-histidine + Salicin <=> Protein histidine + Salicin 6-phosphate (R04394, EC 2.7.1.-). Catalysed by sugar PTS system EIIA component: yyzE, ypqE.
* Salicin 6-phosphate => beta-D-Glucose 6-phosphate. Salicin 6-phosphate + H2O <=> Salicyl alcohol + beta-D-Glucose 6-phosphate (R05134, EC 3.2.1.86). Catalysed by 6-phospho-beta-glucosidase: licH (C663_3769); 6-phospho-beta-glucosidase: bglC (C663_0332), gmuD (C663_0567), bglH (C663_3837), C663_3928.
* Arbutin => Arbutin 6-phosphate. Protein N(pi)-phospho-L-histidine + Arbutin <=> Protein histidine + Arbutin 6-phosphate (R05132, EC 2.7.1.-). Catalysed by sugar PTS system EIIA component: yyzE, ypqE.
* Arbutin 6-phosphate => beta-D-Glucose 6-phosphate. Arbutin 6-phosphate + H2O <=> Hydroquinone + beta-D-Glucose 6-phosphate (R05133, EC 3.2.1.86). Catalysed by 6-phospho-beta-glucosidase: licH; 6-phospho-beta-glucosidase: bglC, gmuD, bglH, C663_3928.

Compounds on the reference map, across all species:
Pyruvate; Acetyl-CoA; D-Glucose; Acetate; Oxaloacetate; Thiamin diphosphate; Phosphoenolpyruvate; Acetaldehyde; D-Fructose 6-phosphate; D-Glucose 1-phosphate; Glycerone phosphate; D-Glyceraldehyde 3-phosphate; (S)-Lactate; 3-Phospho-D-glycerate; beta-D-Glucose; 3-Phospho-D-glyceroyl phosphate; alpha-D-Glucose; D-Fructose 1,6-bisphosphate; Ethanol; 2-Phospho-D-glycerate; alpha-D-Glucose 6-phosphate; 2,3-Bisphospho-D-glycerate; beta-D-Glucose 6-phosphate; Salicin; 2-(alpha-Hydroxyethyl)thiamine diphosphate; Arbutin; Arbutin 6-phosphate; Salicin 6-phosphate; Enzyme N6-(lipoyl)lysine; Enzyme N6-(dihydrolipoyl)lysine; [Dihydrolipoyllysine-residue acetyltransferase] S-acetyldihydrolipoyllysine

Modules complete in this genome:
* Glycolysis, core module involving three-carbon compounds (M00002)
* Gluconeogenesis, oxaloacetate => fructose-6P (M00003)
* Glycolysis (Embden-Meyerhof pathway), glucose => pyruvate (M00001)
* Pyruvate oxidation, pyruvate => acetyl-CoA (M00307)

Related pathways:
* Citrate cycle (TCA cycle); Pentose phosphate pathway; Starch and sucrose metabolism; Pyruvate metabolism; Propanoate metabolism; Carbon fixation by Calvin cycle
